One subsystem of Latilactobacillus_curvatus_ELA214060__testmultiplegenomes.RAST.fbamodel (TheMEMOLab/SalmonMicrobialGenomeAtlas_SMGA), a genome-scale metabolic model of Latilactobacillus curvatus: 115 reactions and 85 genes.
The model file names no subsystems; reactions are grouped by the subsystem or pathway that their identifiers have in BiGG, VMH, KEGG or MetaCyc, so a group may be only a fragment of its pathway.

1. phosphate transporting ATPase, EC 3.6.3.27, 3.A.1.7.-, 7.3.2.1
   H2O [cytosol_0] + ATP [cytosol_0] + Phosphate [extracellular_0] -> ADP [cytosol_0] + 2 Phosphate [cytosol_0] + H+ [cytosol_0]
   Genes: (Latilactobacillus_curvatus_ELA214060__testmultiplegenomes.RAST.CDS.1195 or Latilactobacillus_curvatus_ELA214060__testmultiplegenomes.RAST.CDS.1298) or Latilactobacillus_curvatus_ELA214060__testmultiplegenomes.RAST.CDS.1196 or (Latilactobacillus_curvatus_ELA214060__testmultiplegenomes.RAST.CDS.1199 or Latilactobacillus_curvatus_ELA214060__testmultiplegenomes.RAST.CDS.1198) or (Latilactobacillus_curvatus_ELA214060__testmultiplegenomes.RAST.CDS.1703 or Latilactobacillus_curvatus_ELA214060__testmultiplegenomes.RAST.CDS.1596 or Latilactobacillus_curvatus_ELA214060__testmultiplegenomes.RAST.CDS.861) or Latilactobacillus_curvatus_ELA214060__testmultiplegenomes.RAST.CDS.1197

2. D glucose transport via PEP Pyr PTS
   D-Glucose [extracellular_0] + Phosphoenolpyruvate [cytosol_0] -> Pyruvate [cytosol_0] + D-glucose-6-phosphate [cytosol_0]
   Genes: Latilactobacillus_curvatus_ELA214060__testmultiplegenomes.RAST.CDS.777 or Latilactobacillus_curvatus_ELA214060__testmultiplegenomes.RAST.CDS.776

3. salicin transport via PEP:Pyr PTS
   Phosphoenolpyruvate [cytosol_0] + Salicin [extracellular_0] <-> Pyruvate [cytosol_0] + Salicin-6P [cytosol_0]
   Genes: Latilactobacillus_curvatus_ELA214060__testmultiplegenomes.RAST.CDS.777

4. D-glucosamine transport via PEP:Pyr PTS
   Phosphoenolpyruvate [cytosol_0] + GLUM [extracellular_0] <-> Pyruvate [cytosol_0] + D-Glucosamine phosphate [cytosol_0]
   Genes: Latilactobacillus_curvatus_ELA214060__testmultiplegenomes.RAST.CDS.777

5. D-fructose transport via PEP:Pyr PTS
   Phosphoenolpyruvate [cytosol_0] + D-Fructose [extracellular_0] <-> Pyruvate [cytosol_0] + D-fructose-1-phosphate [cytosol_0]
   Genes: Latilactobacillus_curvatus_ELA214060__testmultiplegenomes.RAST.CDS.1631 or Latilactobacillus_curvatus_ELA214060__testmultiplegenomes.RAST.CDS.777 or Latilactobacillus_curvatus_ELA214060__testmultiplegenomes.RAST.CDS.1631 or Latilactobacillus_curvatus_ELA214060__testmultiplegenomes.RAST.CDS.1631

6. mannitol transport via PEP:Pyr PTS
   Phosphoenolpyruvate [cytosol_0] + D-Mannitol [extracellular_0] <-> Pyruvate [cytosol_0] + D-mannitol-1-phosphate [cytosol_0]
   Genes: Latilactobacillus_curvatus_ELA214060__testmultiplegenomes.RAST.CDS.777

7. maltose transport via PEP:Pyr PTS
   Phosphoenolpyruvate [cytosol_0] + Maltose [extracellular_0] <-> Pyruvate [cytosol_0] + maltose-6-phosphate [cytosol_0]
   Genes: Latilactobacillus_curvatus_ELA214060__testmultiplegenomes.RAST.CDS.777

8. sucrose transport via PEP:Pyr PTS
   Phosphoenolpyruvate [cytosol_0] + Sucrose [extracellular_0] <-> Pyruvate [cytosol_0] + 6-Phosphosucrose [cytosol_0]
   Genes: Latilactobacillus_curvatus_ELA214060__testmultiplegenomes.RAST.CDS.777

9. Galactitol transport via PEP:Pyr PTS
   Phosphoenolpyruvate [cytosol_0] + Dulcose [extracellular_0] <-> Pyruvate [cytosol_0] + Galactitol 1-phosphate [cytosol_0]
   Genes: Latilactobacillus_curvatus_ELA214060__testmultiplegenomes.RAST.CDS.777

10. N-Acetyl-D-glucosamine transport via PEP:Pyr PTS
   Phosphoenolpyruvate [cytosol_0] + N-Acetyl-D-glucosamine [extracellular_0] <-> Pyruvate [cytosol_0] + N-Acetyl-D-glucosamine 6-phosphate [cytosol_0]
   Genes: Latilactobacillus_curvatus_ELA214060__testmultiplegenomes.RAST.CDS.1541 and Latilactobacillus_curvatus_ELA214060__testmultiplegenomes.RAST.CDS.777

11. arbutin transport via PEP:Pyr PTS
   Phosphoenolpyruvate [cytosol_0] + Ursin [extracellular_0] <-> Pyruvate [cytosol_0] + Arbutin-6P [cytosol_0]
   Genes: Latilactobacillus_curvatus_ELA214060__testmultiplegenomes.RAST.CDS.777

12. D-sorbitol transport via PEP:Pyr PTS (periplasm)
   Phosphoenolpyruvate [cytosol_0] + Sorbitol [extracellular_0] <-> Pyruvate [cytosol_0] + Sorbitol 6-phosphate [cytosol_0]
   Genes: Latilactobacillus_curvatus_ELA214060__testmultiplegenomes.RAST.CDS.777

13. D-mannose transport via PEP:Pyr PTS
   Phosphoenolpyruvate [cytosol_0] + D-Mannose [extracellular_0] <-> Pyruvate [cytosol_0] + D-mannose-6-phosphate [cytosol_0]
   Genes: (Latilactobacillus_curvatus_ELA214060__testmultiplegenomes.RAST.CDS.177 or Latilactobacillus_curvatus_ELA214060__testmultiplegenomes.RAST.CDS.1462) or (Latilactobacillus_curvatus_ELA214060__testmultiplegenomes.RAST.CDS.777 and Latilactobacillus_curvatus_ELA214060__testmultiplegenomes.RAST.CDS.1381) or (Latilactobacillus_curvatus_ELA214060__testmultiplegenomes.RAST.CDS.1381 or Latilactobacillus_curvatus_ELA214060__testmultiplegenomes.RAST.CDS.180) or Latilactobacillus_curvatus_ELA214060__testmultiplegenomes.RAST.CDS.1460 or (Latilactobacillus_curvatus_ELA214060__testmultiplegenomes.RAST.CDS.1460 or Latilactobacillus_curvatus_ELA214060__testmultiplegenomes.RAST.CDS.175) or (Latilactobacillus_curvatus_ELA214060__testmultiplegenomes.RAST.CDS.1381 or Latilactobacillus_curvatus_ELA214060__testmultiplegenomes.RAST.CDS.176 or Latilactobacillus_curvatus_ELA214060__testmultiplegenomes.RAST.CDS.1461)

14. trehalose transport via PEP:Pyr PTS
   Phosphoenolpyruvate [cytosol_0] + TRHL [extracellular_0] <-> Pyruvate [cytosol_0] + Trehalose 6-phosphate [cytosol_0]
   Genes: Latilactobacillus_curvatus_ELA214060__testmultiplegenomes.RAST.CDS.1544 or Latilactobacillus_curvatus_ELA214060__testmultiplegenomes.RAST.CDS.1544 or Latilactobacillus_curvatus_ELA214060__testmultiplegenomes.RAST.CDS.1544 or Latilactobacillus_curvatus_ELA214060__testmultiplegenomes.RAST.CDS.777

15. cellobiose transport via PEP:Pyr PTS
   Phosphoenolpyruvate [cytosol_0] + CELB [extracellular_0] <-> Pyruvate [cytosol_0] + cellobiose 6-phoshate [cytosol_0]
   Genes: Latilactobacillus_curvatus_ELA214060__testmultiplegenomes.RAST.CDS.117 or (Latilactobacillus_curvatus_ELA214060__testmultiplegenomes.RAST.CDS.1588 or Latilactobacillus_curvatus_ELA214060__testmultiplegenomes.RAST.CDS.203 or Latilactobacillus_curvatus_ELA214060__testmultiplegenomes.RAST.CDS.783 or Latilactobacillus_curvatus_ELA214060__testmultiplegenomes.RAST.CDS.1569 or Latilactobacillus_curvatus_ELA214060__testmultiplegenomes.RAST.CDS.104) or Latilactobacillus_curvatus_ELA214060__testmultiplegenomes.RAST.CDS.269

16. O2 transport via diffusion
   O2 [extracellular_0] -> O2 [cytosol_0]
   Genes: unknown gene

17. CO2 transporter via diffusion
   CO2 [extracellular_0] <-> CO2 [cytosol_0]
   Genes: unknown gene

18. Methane Transport
   Methane [extracellular_0] <-> Methane [cytosol_0]
   Genes: unknown gene

19. Proton sodium antiport
   2 H+ [cytosol_0] + Na+ [extracellular_0] <-> 2 H+ [extracellular_0] + Na+ [cytosol_0]
   Genes: (Latilactobacillus_curvatus_ELA214060__testmultiplegenomes.RAST.CDS.587 or Latilactobacillus_curvatus_ELA214060__testmultiplegenomes.RAST.CDS.1348 or Latilactobacillus_curvatus_ELA214060__testmultiplegenomes.RAST.CDS.1620 or Latilactobacillus_curvatus_ELA214060__testmultiplegenomes.RAST.CDS.1621) or (Latilactobacillus_curvatus_ELA214060__testmultiplegenomes.RAST.CDS.1348 or Latilactobacillus_curvatus_ELA214060__testmultiplegenomes.RAST.CDS.587 or Latilactobacillus_curvatus_ELA214060__testmultiplegenomes.RAST.CDS.1621 or Latilactobacillus_curvatus_ELA214060__testmultiplegenomes.RAST.CDS.1620) or Latilactobacillus_curvatus_ELA214060__testmultiplegenomes.RAST.CDS.606 or Latilactobacillus_curvatus_ELA214060__testmultiplegenomes.RAST.CDS.1602 or Latilactobacillus_curvatus_ELA214060__testmultiplegenomes.RAST.CDS.1089 or Latilactobacillus_curvatus_ELA214060__testmultiplegenomes.RAST.CDS.1090 or Latilactobacillus_curvatus_ELA214060__testmultiplegenomes.RAST.CDS.1088 or Latilactobacillus_curvatus_ELA214060__testmultiplegenomes.RAST.CDS.757

20. hydrogen transport via diffusion (extracellular to periplasm)
   H2 [cytosol_0] <-> H2 [extracellular_0]
   Genes: unknown gene

21. H2Ot5
   H2O [extracellular_0] <-> H2O [cytosol_0]
   Genes: unknown gene

22. acetate reversible transport via proton symport, EC 2.A.1.13.-
   Acetate [cytosol_0] + H+ [cytosol_0] -> H+ [extracellular_0] + Acetate [extracellular_0]
   Genes: unknown gene

23. L-methionine R-oxide transport via ABC system
   H2O [cytosol_0] + ATP [cytosol_0] + L-methionine R-oxide [extracellular_0] -> ADP [cytosol_0] + Phosphate [cytosol_0] + H+ [cytosol_0] + L-methionine R-oxide [cytosol_0]
   Genes: Latilactobacillus_curvatus_ELA214060__testmultiplegenomes.RAST.CDS.827 and Latilactobacillus_curvatus_ELA214060__testmultiplegenomes.RAST.CDS.826

24. Lead (Pb+2) ABC transporter
   H2O [cytosol_0] + ATP [cytosol_0] + Pb [cytosol_0] -> ADP [cytosol_0] + Phosphate [cytosol_0] + H+ [cytosol_0] + Pb [extracellular_0]
   Genes: Latilactobacillus_curvatus_ELA214060__testmultiplegenomes.RAST.CDS.779 or Latilactobacillus_curvatus_ELA214060__testmultiplegenomes.RAST.CDS.478

25. Cadmium translocating P type ATPase, EC 3.6.3.3, 3.6.3.46, 3.A.3.-.-
   H2O [cytosol_0] + ATP [cytosol_0] + Cd2+ [cytosol_0] -> ADP [cytosol_0] + Phosphate [cytosol_0] + H+ [cytosol_0] + Cd2+ [extracellular_0]
   Genes: Latilactobacillus_curvatus_ELA214060__testmultiplegenomes.RAST.CDS.478 or Latilactobacillus_curvatus_ELA214060__testmultiplegenomes.RAST.CDS.779

26. D gluconate transport via proton symport reversible
   H+ [extracellular_0] + GLCN [extracellular_0] <-> H+ [cytosol_0] + GLCN [cytosol_0]
   Genes: Latilactobacillus_curvatus_ELA214060__testmultiplegenomes.RAST.CDS.90

27. arginine/ornithine antiporter (periplasm)
   L-Arginine [extracellular_0] + Ornithine [cytosol_0] <-> L-Arginine [cytosol_0] + Ornithine [extracellular_0]
   Genes: Latilactobacillus_curvatus_ELA214060__testmultiplegenomes.RAST.CDS.1644 or Latilactobacillus_curvatus_ELA214060__testmultiplegenomes.RAST.CDS.1637

28. ARGt2
   H+ [extracellular_0] + L-Arginine [extracellular_0] <-> L-Arginine [cytosol_0] + H+ [cytosol_0]
   Genes: unknown gene

29. potassium irreversible transport via proton symporter, EC 2.A.37.-.-
   H+ [extracellular_0] + K+ [extracellular_0] <-> H+ [cytosol_0] + K+ [cytosol_0]
   Genes: Latilactobacillus_curvatus_ELA214060__testmultiplegenomes.RAST.CDS.876

30. nonpolar amino acid transporting ATPase, EC 3.6.3.22
   H2O [cytosol_0] + ATP [cytosol_0] + L-Methionine [extracellular_0] -> ADP [cytosol_0] + Phosphate [cytosol_0] + L-Methionine [cytosol_0] + H+ [cytosol_0]
   Genes: (Latilactobacillus_curvatus_ELA214060__testmultiplegenomes.RAST.CDS.827 and Latilactobacillus_curvatus_ELA214060__testmultiplegenomes.RAST.CDS.826) or Latilactobacillus_curvatus_ELA214060__testmultiplegenomes.RAST.CDS.828

31. L-methionine reversible transport via proton symport
   L-Methionine [extracellular_0] + H+ [extracellular_0] <-> L-Methionine [cytosol_0] + H+ [cytosol_0]
   Genes: unknown gene

32. Choline ABC transport
   H2O [cytosol_0] + ATP [cytosol_0] + Choline sulfate [extracellular_0] -> ADP [cytosol_0] + Phosphate [cytosol_0] + H+ [cytosol_0] + Choline sulfate [cytosol_0]
   Genes: Latilactobacillus_curvatus_ELA214060__testmultiplegenomes.RAST.CDS.1091

33. zinc transport via ABC system, EC 3.A.1.15.-, 7.2.2.s
   H2O [cytosol_0] + ATP [cytosol_0] + Zn2+ [extracellular_0] -> ADP [cytosol_0] + Phosphate [cytosol_0] + Zn2+ [cytosol_0] + H+ [cytosol_0]
   Genes: Latilactobacillus_curvatus_ELA214060__testmultiplegenomes.RAST.CDS.73 or Latilactobacillus_curvatus_ELA214060__testmultiplegenomes.RAST.CDS.75 or Latilactobacillus_curvatus_ELA214060__testmultiplegenomes.RAST.CDS.74

34. choline transport via ABC system
   H2O [cytosol_0] + ATP [cytosol_0] + Choline [extracellular_0] -> ADP [cytosol_0] + Phosphate [cytosol_0] + H+ [cytosol_0] + Choline [cytosol_0]
   Genes: Latilactobacillus_curvatus_ELA214060__testmultiplegenomes.RAST.CDS.1089 or Latilactobacillus_curvatus_ELA214060__testmultiplegenomes.RAST.CDS.1091 or Latilactobacillus_curvatus_ELA214060__testmultiplegenomes.RAST.CDS.1090 or Latilactobacillus_curvatus_ELA214060__testmultiplegenomes.RAST.CDS.1088

35. choline transport via proton symport (periplasm)
   H+ [extracellular_0] + Choline [extracellular_0] <-> H+ [cytosol_0] + Choline [cytosol_0]
   Genes: Latilactobacillus_curvatus_ELA214060__testmultiplegenomes.RAST.CDS.52

36. L-carnitine outward transport (H+ antiport)
   H+ [extracellular_0] + Carnitine [extracellular_0] <-> H+ [cytosol_0] + Carnitine [cytosol_0]
   Genes: Latilactobacillus_curvatus_ELA214060__testmultiplegenomes.RAST.CDS.52

37. D methionine transport via ABC system, EC 7.4.2.j
   H2O [cytosol_0] + ATP [cytosol_0] + D-Methionine [extracellular_0] -> ADP [cytosol_0] + Phosphate [cytosol_0] + H+ [cytosol_0] + D-Methionine [cytosol_0]
   Genes: Latilactobacillus_curvatus_ELA214060__testmultiplegenomes.RAST.CDS.826 and Latilactobacillus_curvatus_ELA214060__testmultiplegenomes.RAST.CDS.827

38. Aspartate-H+ symport
   L-Aspartate [extracellular_0] + H+ [extracellular_0] <-> L-Aspartate [cytosol_0] + H+ [cytosol_0]
   Genes: Latilactobacillus_curvatus_ELA214060__testmultiplegenomes.RAST.CDS.1459

39. Butyro-betaine ABC transport
   H2O [cytosol_0] + ATP [cytosol_0] + Butyro-betaine [extracellular_0] -> ADP [cytosol_0] + Phosphate [cytosol_0] + H+ [cytosol_0] + Butyro-betaine [cytosol_0]
   Genes: (Latilactobacillus_curvatus_ELA214060__testmultiplegenomes.RAST.CDS.97 or Latilactobacillus_curvatus_ELA214060__testmultiplegenomes.RAST.CDS.713) and (Latilactobacillus_curvatus_ELA214060__testmultiplegenomes.RAST.CDS.712 or Latilactobacillus_curvatus_ELA214060__testmultiplegenomes.RAST.CDS.98) and (Latilactobacillus_curvatus_ELA214060__testmultiplegenomes.RAST.CDS.99 or Latilactobacillus_curvatus_ELA214060__testmultiplegenomes.RAST.CDS.712)

40. Gly-Cys ABC transporters, EC 3.A.1.5.-
   H2O [cytosol_0] + ATP [cytosol_0] + Gly-Cys [extracellular_0] -> ADP [cytosol_0] + Phosphate [cytosol_0] + H+ [cytosol_0] + Gly-Cys [cytosol_0]
   Genes: Latilactobacillus_curvatus_ELA214060__testmultiplegenomes.RAST.CDS.923 or Latilactobacillus_curvatus_ELA214060__testmultiplegenomes.RAST.CDS.922

41. putrescine transport via ABC system, EC 3.6.3.31
   H2O [cytosol_0] + ATP [cytosol_0] + Putrescine [extracellular_0] -> ADP [cytosol_0] + Phosphate [cytosol_0] + H+ [cytosol_0] + Putrescine [cytosol_0]
   Genes: Latilactobacillus_curvatus_ELA214060__testmultiplegenomes.RAST.CDS.612 or Latilactobacillus_curvatus_ELA214060__testmultiplegenomes.RAST.CDS.611 or Latilactobacillus_curvatus_ELA214060__testmultiplegenomes.RAST.CDS.614 or Latilactobacillus_curvatus_ELA214060__testmultiplegenomes.RAST.CDS.613

42. Transport of putrescine extracellular
   H+ [extracellular_0] + Putrescine [extracellular_0] <-> Putrescine [cytosol_0] + H+ [cytosol_0]
   Genes: unknown gene

43. Xanthine ion-coupled transport, EC 2.A.40.-.-
   H+ [extracellular_0] + XAN [extracellular_0] <-> H+ [cytosol_0] + XAN [cytosol_0]
   Genes: Latilactobacillus_curvatus_ELA214060__testmultiplegenomes.RAST.CDS.93 or Latilactobacillus_curvatus_ELA214060__testmultiplegenomes.RAST.CDS.1068

44. allantoin transport in via proton symport
   H+ [extracellular_0] + Allantoin [extracellular_0] <-> H+ [cytosol_0] + Allantoin [cytosol_0]
   Genes: Latilactobacillus_curvatus_ELA214060__testmultiplegenomes.RAST.CDS.1557

45. riboflavin transport in via proton symport
   H+ [extracellular_0] + Riboflavin [extracellular_0] <-> H+ [cytosol_0] + Riboflavin [cytosol_0]
   Genes: Latilactobacillus_curvatus_ELA214060__testmultiplegenomes.RAST.CDS.529

46. L arabinose transport via ABC system
   H2O [cytosol_0] + ATP [cytosol_0] + L-Arabinose [extracellular_0] -> ADP [cytosol_0] + Phosphate [cytosol_0] + H+ [cytosol_0] + L-Arabinose [cytosol_0]
   Genes: Latilactobacillus_curvatus_ELA214060__testmultiplegenomes.RAST.CDS.1362

47. cytosine transport in via proton symport
   H+ [extracellular_0] + Cytosine [extracellular_0] <-> H+ [cytosol_0] + Cytosine [cytosol_0]
   Genes: Latilactobacillus_curvatus_ELA214060__testmultiplegenomes.RAST.CDS.1557

48. Thiamine transporter
   H+ [extracellular_0] + Thiamin [extracellular_0] <-> H+ [cytosol_0] + Thiamin [cytosol_0]
   Genes: Latilactobacillus_curvatus_ELA214060__testmultiplegenomes.RAST.CDS.1557

49. Maltose-ABC transport, EC 3.6.3.18, 3.6.3.19, 3.A.1.1.-
   H2O [cytosol_0] + ATP [cytosol_0] + Maltose [extracellular_0] -> ADP [cytosol_0] + Phosphate [cytosol_0] + H+ [cytosol_0] + Maltose [cytosol_0]
   Genes: Latilactobacillus_curvatus_ELA214060__testmultiplegenomes.RAST.CDS.1362

50. Glycine betaine transport via ABC system, EC 3.A.1.12.-
   H2O [cytosol_0] + ATP [cytosol_0] + BET [extracellular_0] -> ADP [cytosol_0] + Phosphate [cytosol_0] + H+ [cytosol_0] + BET [cytosol_0]
   Genes: (Latilactobacillus_curvatus_ELA214060__testmultiplegenomes.RAST.CDS.97 or Latilactobacillus_curvatus_ELA214060__testmultiplegenomes.RAST.CDS.713) or ((Latilactobacillus_curvatus_ELA214060__testmultiplegenomes.RAST.CDS.713 or Latilactobacillus_curvatus_ELA214060__testmultiplegenomes.RAST.CDS.97) and (Latilactobacillus_curvatus_ELA214060__testmultiplegenomes.RAST.CDS.712 or Latilactobacillus_curvatus_ELA214060__testmultiplegenomes.RAST.CDS.99) and (Latilactobacillus_curvatus_ELA214060__testmultiplegenomes.RAST.CDS.98 or Latilactobacillus_curvatus_ELA214060__testmultiplegenomes.RAST.CDS.712))

51. Glycine betaine transport via proton symport reversible, EC 2.A.1.6.-
   H+ [extracellular_0] + BET [extracellular_0] <-> H+ [cytosol_0] + BET [cytosol_0]
   Genes: Latilactobacillus_curvatus_ELA214060__testmultiplegenomes.RAST.CDS.52

52. ATP phosphohydrolase ferric ion transporting, EC 3.6.3.30, 7.2.2.e
   H2O [cytosol_0] + ATP [cytosol_0] + fe3 [extracellular_0] -> ADP [cytosol_0] + Phosphate [cytosol_0] + H+ [cytosol_0] + fe3 [cytosol_0]
   Genes: unknown gene

53. manganese transport in via proton symport, EC 2.A.55.-.-
   Mn2+ [extracellular_0] + H+ [extracellular_0] -> Mn2+ [cytosol_0] + H+ [cytosol_0]
   Genes: Latilactobacillus_curvatus_ELA214060__testmultiplegenomes.RAST.CDS.91 or Latilactobacillus_curvatus_ELA214060__testmultiplegenomes.RAST.CDS.40

54. cobalt (Co+2) transport via diffusion (extracellular to periplasm)
   Co2+ [cytosol_0] <-> Co2+ [extracellular_0]
   Genes: Latilactobacillus_curvatus_ELA214060__testmultiplegenomes.RAST.CDS.1095 or Latilactobacillus_curvatus_ELA214060__testmultiplegenomes.RAST.CDS.1169

55. arsenobetaine transport in via ABC system
   H2O [cytosol_0] + ATP [cytosol_0] + ARSENOBETAINE [extracellular_0] -> ADP [cytosol_0] + Phosphate [cytosol_0] + H+ [cytosol_0] + ARSENOBETAINE [cytosol_0]
   Genes: (Latilactobacillus_curvatus_ELA214060__testmultiplegenomes.RAST.CDS.99 or Latilactobacillus_curvatus_ELA214060__testmultiplegenomes.RAST.CDS.712) and (Latilactobacillus_curvatus_ELA214060__testmultiplegenomes.RAST.CDS.712 or Latilactobacillus_curvatus_ELA214060__testmultiplegenomes.RAST.CDS.98) and (Latilactobacillus_curvatus_ELA214060__testmultiplegenomes.RAST.CDS.713 or Latilactobacillus_curvatus_ELA214060__testmultiplegenomes.RAST.CDS.97)

56. L-methionine S-oxide transport via ABC system
   H2O [cytosol_0] + ATP [cytosol_0] + L-Methionine S-oxide [extracellular_0] -> ADP [cytosol_0] + Phosphate [cytosol_0] + H+ [cytosol_0] + L-Methionine S-oxide [cytosol_0]
   Genes: Latilactobacillus_curvatus_ELA214060__testmultiplegenomes.RAST.CDS.826 and Latilactobacillus_curvatus_ELA214060__testmultiplegenomes.RAST.CDS.827

57. Mercury (Hg+2) ABC transporter (periplasm)
   H2O [cytosol_0] + ATP [cytosol_0] + Hg2+ [cytosol_0] -> ADP [cytosol_0] + Phosphate [cytosol_0] + H+ [cytosol_0] + Hg2+ [extracellular_0]
   Genes: Latilactobacillus_curvatus_ELA214060__testmultiplegenomes.RAST.CDS.478 or Latilactobacillus_curvatus_ELA214060__testmultiplegenomes.RAST.CDS.779

58. GLUt2
   L-Glutamate [extracellular_0] + H+ [extracellular_0] <-> L-Glutamate [cytosol_0] + H+ [cytosol_0]
   Genes: Latilactobacillus_curvatus_ELA214060__testmultiplegenomes.RAST.CDS.1459

59. monosaccharide transporting ATPase, EC 3.6.3.17
   H2O [cytosol_0] + ATP [cytosol_0] + D-Ribose [extracellular_0] -> ADP [cytosol_0] + Phosphate [cytosol_0] + H+ [cytosol_0] + D-Ribose [cytosol_0]
   Genes: Latilactobacillus_curvatus_ELA214060__testmultiplegenomes.RAST.CDS.227 or Latilactobacillus_curvatus_ELA214060__testmultiplegenomes.RAST.CDS.228

60. Crotono-betaine ABC transport
   H2O [cytosol_0] + ATP [cytosol_0] + crotonobetaine [extracellular_0] -> ADP [cytosol_0] + Phosphate [cytosol_0] + H+ [cytosol_0] + crotonobetaine [cytosol_0]
   Genes: (Latilactobacillus_curvatus_ELA214060__testmultiplegenomes.RAST.CDS.713 or Latilactobacillus_curvatus_ELA214060__testmultiplegenomes.RAST.CDS.97) and (Latilactobacillus_curvatus_ELA214060__testmultiplegenomes.RAST.CDS.99 or Latilactobacillus_curvatus_ELA214060__testmultiplegenomes.RAST.CDS.712) and (Latilactobacillus_curvatus_ELA214060__testmultiplegenomes.RAST.CDS.712 or Latilactobacillus_curvatus_ELA214060__testmultiplegenomes.RAST.CDS.98)

61. Biotin ABC transporter
   H2O [cytosol_0] + ATP [cytosol_0] + BIOT [extracellular_0] -> ADP [cytosol_0] + Phosphate [cytosol_0] + H+ [cytosol_0] + BIOT [cytosol_0]
   Genes: Latilactobacillus_curvatus_ELA214060__testmultiplegenomes.RAST.CDS.1245

62. Biotin uptake
   BIOT [extracellular_0] + H+ [extracellular_0] <-> H+ [cytosol_0] + BIOT [cytosol_0]
   Genes: unknown gene

63. ABC type manganese permease complex, EC 3.6.3.35, 3.A.1.15.-, 7.2.2.c
   H2O [cytosol_0] + ATP [cytosol_0] + Mn2+ [extracellular_0] -> ADP [cytosol_0] + Phosphate [cytosol_0] + Mn2+ [cytosol_0] + H+ [cytosol_0]
   Genes: Latilactobacillus_curvatus_ELA214060__testmultiplegenomes.RAST.CDS.182 and Latilactobacillus_curvatus_ELA214060__testmultiplegenomes.RAST.CDS.181 and Latilactobacillus_curvatus_ELA214060__testmultiplegenomes.RAST.CDS.183

64. Uracil permease, EC 2.A.40.-.-
   H+ [extracellular_0] + Uracil [extracellular_0] <-> H+ [cytosol_0] + Uracil [cytosol_0]
   Genes: Latilactobacillus_curvatus_ELA214060__testmultiplegenomes.RAST.CDS.1557 or Latilactobacillus_curvatus_ELA214060__testmultiplegenomes.RAST.CDS.458 or Latilactobacillus_curvatus_ELA214060__testmultiplegenomes.RAST.CDS.458

65. ATP phosphohydrolase polar amino acid importing, EC 3.6.3.21, 7.4.2.1
   H2O [cytosol_0] + ATP [cytosol_0] + L-Glutamine [extracellular_0] -> ADP [cytosol_0] + Phosphate [cytosol_0] + L-Glutamine [cytosol_0] + H+ [cytosol_0]
   Genes: Latilactobacillus_curvatus_ELA214060__testmultiplegenomes.RAST.CDS.749 or Latilactobacillus_curvatus_ELA214060__testmultiplegenomes.RAST.CDS.749

66. L-glutamine reversible transport via proton symport
   L-Glutamine [extracellular_0] + H+ [extracellular_0] <-> L-Glutamine [cytosol_0] + H+ [cytosol_0]
   Genes: unknown gene

67. Methanol diffusion
   Methanol [extracellular_0] <-> Methanol [cytosol_0]
   Genes: unknown gene

68. Potassium uptake, EC 1.A.1.-.-
   K+ [cytosol_0] -> K+ [extracellular_0]
   Genes: Latilactobacillus_curvatus_ELA214060__testmultiplegenomes.RAST.CDS.1444

69. D-Glucose-ABC transport, EC 7.5.2.-
   H2O [cytosol_0] + ATP [cytosol_0] + D-Glucose [extracellular_0] -> ADP [cytosol_0] + Phosphate [cytosol_0] + D-Glucose [cytosol_0] + H+ [cytosol_0]
   Genes: Latilactobacillus_curvatus_ELA214060__testmultiplegenomes.RAST.CDS.1362

70. Chlorideproton antiport
   H+ [cytosol_0] + 2 Cl- [extracellular_0] <-> H+ [extracellular_0] + 2 Cl- [cytosol_0]
   Genes: Latilactobacillus_curvatus_ELA214060__testmultiplegenomes.RAST.CDS.660

71. HISt2
   L-Histidine [extracellular_0] + H+ [extracellular_0] <-> H+ [cytosol_0] + L-Histidine [cytosol_0]
   Genes: unknown gene

72. Branched chain amino acid:H+ symporter (Isoleucine)
   H+ [extracellular_0] + L-Isoleucine [extracellular_0] <-> H+ [cytosol_0] + L-Isoleucine [cytosol_0]
   Genes: unknown gene

73. Nicotinate transport Plasma membrane
   Niacin [extracellular_0] <-> Niacin [cytosol_0]
   Genes: unknown gene

74. TYRt6, EC 2.A.3.1.-
   H+ [extracellular_0] + L-Tyrosine [extracellular_0] <-> L-Tyrosine [cytosol_0] + H+ [cytosol_0]
   Genes: unknown gene

75. glycine transport in/out via proton symport, EC 2.A.3.1.-
   H+ [extracellular_0] + Glycine [extracellular_0] <-> Glycine [cytosol_0] + H+ [cytosol_0]
   Genes: unknown gene

76. L-tryptophan transport in via proton symport, EC 2.A.3.1.-
   L-Tryptophan [extracellular_0] + H+ [extracellular_0] <-> H+ [cytosol_0] + L-Tryptophan [cytosol_0]
   Genes: unknown gene

77. L-alanine transport in via proton symport
   L-Alanine [extracellular_0] + H+ [extracellular_0] <-> H+ [cytosol_0] + L-Alanine [cytosol_0]
   Genes: unknown gene

78. THRt2
   L-Threonine [extracellular_0] + H+ [extracellular_0] <-> L-Threonine [cytosol_0] + H+ [cytosol_0]
   Genes: unknown gene

79. SERt2, EC 2.A.42.-.-
   L-Serine [extracellular_0] + H+ [extracellular_0] <-> L-Serine [cytosol_0] + H+ [cytosol_0]
   Genes: unknown gene

80. Pantothenate reversible transport via proton symport
   PAN [extracellular_0] + H+ [extracellular_0] <-> H+ [cytosol_0] + PAN [cytosol_0]
   Genes: unknown gene

81. Heme transport via ABC system
   ATP [cytosol_0] + H2O [cytosol_0] + Heme [extracellular_0] <-> Phosphate [cytosol_0] + Heme [cytosol_0] + H+ [cytosol_0] + ADP [cytosol_0]
   Genes: unknown gene

82. Pyridoxal transport
   Pyridoxal [extracellular_0] <-> Pyridoxal [cytosol_0]
   Genes: unknown gene

83. folate transport via proton simport
   H+ [extracellular_0] + Folate [extracellular_0] <-> Folate [cytosol_0] + H+ [cytosol_0]
   Genes: unknown gene

84. L-asparagine transport in via proton symport
   L-Asparagine [extracellular_0] + H+ [extracellular_0] <-> H+ [cytosol_0] + L-Asparagine [cytosol_0]
   Genes: unknown gene

85. Branched chain amino acid:H+ symporter (Leucine)
   L-Leucine [extracellular_0] + H+ [extracellular_0] <-> L-Leucine [cytosol_0] + H+ [cytosol_0]
   Genes: unknown gene

86. Cob(1)alamin transport via ABC system (periplasm), EC 3.6.3.33
   Cbl [extracellular_0] + H2O [cytosol_0] + ATP [cytosol_0] <-> ADP [cytosol_0] + H+ [cytosol_0] + Cbl [cytosol_0] + Phosphate [cytosol_0]
   Genes: unknown gene

87. PHEt6, EC 2.A.3.1.-
   L-Phenylalanine [extracellular_0] + H+ [extracellular_0] <-> H+ [cytosol_0] + L-Phenylalanine [cytosol_0]
   Genes: unknown gene

88. L-proline transport in via proton symport
   H+ [extracellular_0] + L-Proline [extracellular_0] <-> L-Proline [cytosol_0] + H+ [cytosol_0]
   Genes: unknown gene

89. L-valine transport in via proton symport
   H+ [extracellular_0] + L-Valine [extracellular_0] <-> L-Valine [cytosol_0] + H+ [cytosol_0]
   Genes: unknown gene

90. S adenosylmethionine permease SAM3
   H+ [extracellular_0] + S-Adenosyl-L-methionine [extracellular_0] <-> S-Adenosyl-L-methionine [cytosol_0] + H+ [cytosol_0]
   Genes: unknown gene

91. L-cysteine reversible transport via proton symport
   L-Cysteine [extracellular_0] + H+ [extracellular_0] <-> L-Cysteine [cytosol_0] + H+ [cytosol_0]
   Genes: unknown gene

92. GABA specific permease
   H+ [extracellular_0] + 5-Aminolevulinate [extracellular_0] -> 5-Aminolevulinate [cytosol_0] + H+ [cytosol_0]
   Genes: unknown gene

93. S-Adenosyl-L-homocysteine transporter
   S-Ribosylhomocysteine [cytosol_0] -> S-Ribosylhomocysteine [extracellular_0]
   Genes: unknown gene

94. Fatty acid (dodecanoate) transport via facilitated irreversible diffusion (extracellular to periplasm)
   ddca [extracellular_0] -> ddca [cytosol_0]
   Genes: unknown gene

95. 1,2 diacylglycerol transport via flipping (periplasm to cytoplasm, n-C18:0)
   1,2-Diacyl-sn-glycerol dioctadecanoyl [extracellular_0] -> 1,2-Diacyl-sn-glycerol dioctadecanoyl [cytosol_0]
   Genes: unknown gene

96. Transport of pimelic acid extracellular
   Pimelate [extracellular_0] -> Pimelate [cytosol_0]
   Genes: unknown gene

97. Tetradecanoate transport via proton symport
   H+ [extracellular_0] + Myristic acid [extracellular_0] -> Myristic acid [cytosol_0] + H+ [cytosol_0]
   Genes: unknown gene

98. 4-Hydroxybenzoate transport via proton symport
   H+ [extracellular_0] + 4-Hydroxybenzoate [extracellular_0] -> H+ [cytosol_0] + 4-Hydroxybenzoate [cytosol_0]
   Genes: unknown gene

99. Transport of arabinose low affinity extracellular
   D-Arabinose [extracellular_0] -> D-Arabinose [cytosol_0]
   Genes: unknown gene

100. M-diaminopimelic acid ABC transport (periplasm), EC 7.4.2.-
   H2O [cytosol_0] + ATP [cytosol_0] + meso-2,6-Diaminopimelate [extracellular_0] -> Phosphate [cytosol_0] + meso-2,6-Diaminopimelate [cytosol_0] + H+ [cytosol_0] + ADP [cytosol_0]
   Genes: unknown gene

101. ADNt2r
   H+ [extracellular_0] + Adenosine [extracellular_0] -> Adenosine [cytosol_0] + H+ [cytosol_0]
   Genes: unknown gene

102. sulfate transport in via proton symport, EC 2.A.53.-.-
   Sulfate [extracellular_0] + H+ [extracellular_0] -> Sulfate [cytosol_0] + H+ [cytosol_0]
   Genes: unknown gene

103. calcium transport in/out via proton antiporter, EC 2.A.19.-.-
   Ca2+ [extracellular_0] + H+ [cytosol_0] -> H+ [extracellular_0] + Ca2+ [cytosol_0]
   Genes: unknown gene

104. NADH dehydrogenase (demethylmenaquinone-8 & 2.8 protons), EC 1.6.5.3
   2-Demethylmenaquinol 8 [cytosol_0] + NAD [cytosol_0] + 2.8 H+ [extracellular_0] -> 2-Demethylmenaquinone 8 [cytosol_0] + 3.8 H+ [cytosol_0] + NADH [cytosol_0]
   Genes: unknown gene

105. chorismate transport in/out via proton symport
   H+ [extracellular_0] + Chorismate [extracellular_0] -> Chorismate [cytosol_0] + H+ [cytosol_0]
   Genes: unknown gene

106. Copper transporting ATPase, EC 3.6.3.-, 3.6.3.4, 3.A.3.-.-
   H2O [cytosol_0] + ATP [cytosol_0] + Cu2+ [cytosol_0] -> ADP [cytosol_0] + Phosphate [cytosol_0] + Cu2+ [extracellular_0] + H+ [cytosol_0]
   Genes: Latilactobacillus_curvatus_ELA214060__testmultiplegenomes.RAST.CDS.779 or Latilactobacillus_curvatus_ELA214060__testmultiplegenomes.RAST.CDS.478

107. Copper transport via ABC system
   H2O [cytosol_0] + ATP [cytosol_0] + Cu2+ [extracellular_0] -> ADP [cytosol_0] + Phosphate [cytosol_0] + Cu2+ [cytosol_0] + H+ [cytosol_0]
   Genes: Latilactobacillus_curvatus_ELA214060__testmultiplegenomes.RAST.CDS.779 or Latilactobacillus_curvatus_ELA214060__testmultiplegenomes.RAST.CDS.478

108. cytochrome-c reductase (menaquinol: 2 protons)
   Menaquinol 8 [cytosol_0] + 2 Cytochrome-C-ox [cytosol_0] -> 2 Cytochrome-C-red [cytosol_0] + Menaquinone 8 [cytosol_0] + 2 H+ [extracellular_0]
   Genes: unknown gene

109. cytochrome-c oxidase (2 protons translocated)
   0.5 O2 [cytosol_0] + Cytochrome-C-red [cytosol_0] + 6 H+ [cytosol_0] -> H2O [cytosol_0] + 4 H+ [extracellular_0] + Cytochrome-C-ox [cytosol_0]
   Genes: unknown gene

110. spermidine transport via ABC system, EC 3.6.3.31
   H2O [cytosol_0] + ATP [cytosol_0] + Spermidine [extracellular_0] -> ADP [cytosol_0] + Phosphate [cytosol_0] + H+ [cytosol_0] + Spermidine [cytosol_0]
   Genes: Latilactobacillus_curvatus_ELA214060__testmultiplegenomes.RAST.CDS.612 or Latilactobacillus_curvatus_ELA214060__testmultiplegenomes.RAST.CDS.611 or Latilactobacillus_curvatus_ELA214060__testmultiplegenomes.RAST.CDS.614 or Latilactobacillus_curvatus_ELA214060__testmultiplegenomes.RAST.CDS.613

111. spermidine transport in via proton antiport
   H+ [extracellular_0] + Spermidine [cytosol_0] <-> Spermidine [extracellular_0] + H+ [cytosol_0]
   Genes: unknown gene

112. Mg2 plus importing ATPase, EC 3.6.3.2, 7.2.2.m
   H2O [cytosol_0] + ATP [cytosol_0] + Mg [extracellular_0] -> ADP [cytosol_0] + Phosphate [cytosol_0] + H+ [cytosol_0] + Mg [cytosol_0]
   Genes: unknown gene

113. magnesium transport in/out via permease (no H+), EC 1.A.35.-.-
   Mg [cytosol_0] <-> Mg [extracellular_0]
   Genes: Latilactobacillus_curvatus_ELA214060__testmultiplegenomes.RAST.CDS.1095 or Latilactobacillus_curvatus_ELA214060__testmultiplegenomes.RAST.CDS.1169

114. L-lysine transport in via proton symport (periplasm)
   L-Lysine [extracellular_0] + H+ [extracellular_0] <-> L-Lysine [cytosol_0] + H+ [cytosol_0]
   Genes: Latilactobacillus_curvatus_ELA214060__testmultiplegenomes.RAST.CDS.677

115. L lysine transport out via proton antiport reversible
   H+ [extracellular_0] + L-Lysine [cytosol_0] -> L-Lysine [extracellular_0] + H+ [cytosol_0]
   Genes: unknown gene

Subsystem: Transport